One subsystem of Oscillatoria_sp__PCC_10802_net_KBase_model (jackmeersman/ComputationalBiologyResearch), a genome-scale metabolic model of Kamptonema formosum PCC 10802: 4 reactions and 4 genes.
The model file names no subsystems; reactions are grouped by the subsystem or pathway that their identifiers have in BiGG, VMH, KEGG or MetaCyc, so a group may be only a fragment of its pathway.

1. Biotinyl-5'-AMP:apo-[carboxylase] ligase (AMP-forming), EC 6.3.4.10, 6.3.4.11, 6.3.4.15
   Biotinyl-5-AMP + Apo-[carboxylase] <=> AMP + H+ + Holo-[carboxylase]  (cytosol_0)
   Genes: kb|g.30872.CDS.9167

2. Biotin:CoA ligase (AMP-forming), EC 6.2.1.11, 6.3.4.10, 6.3.4.11
   PPi + Biotinyl-5-AMP => ATP + BIOT  (cytosol_0)
   Genes: kb|g.30872.CDS.9167

3. 7,8-Diaminononanoate:carbon-dioxide cyclo-ligase, EC 6.3.3.3
   ATP + CO2 + 7-8-Diaminononanoate => ADP + Phosphate + 3 H+ + Dethiobiotin  (cytosol_0)
   Genes: kb|g.30872.CDS.5826

4. 6 Carboxyhexanoyl CoA L alanine C carboxyhexanoyltransferase decarboxylating, EC 2.3.1.47
   L-Alanine + H+ + Pimeloyl-CoA => CoA + CO2 + 8-Amino-7-oxononanoate  (cytosol_0)
   Genes: kb|g.30872.CDS.9673 or kb|g.30872.CDS.4291

Subsystem: Biotin metabolism